One subsystem of AGORA2 Escherichia coli KTE230, a genome-scale metabolic model of Escherichia coli KTE230, version 2.01: 31 reactions and 39 genes.

- 2 isobutyryl-CoA(4-) + O2 → 2 2-Methylprop-2-enoyl-CoA + 2 H2O in the cytosol. acyl-CoA dehydrogenase (Isobutiryl-CoA) (EC 1.3.8.1), encoded by A17Y_RS21065.
- L-leucine ⇌ (3R)-beta-Leucine in the cytosol. (2S)-alpha-Leucine 2,3-aminomutase, encoded by A17Y_RS11040.
- (R)-2,3-Dihydroxy-3-methylbutanoate → 3-methyl-2-oxobutanoate + H2O in the cytosol. dihydroxy-acid dehydratase (2,3-dihydroxy-3-methylbutanoate) (EC 4.2.1.9), encoded by 1181776.3.4539.peg.
- 3-Carboxy-3-hydroxy-4-methylpentanoate + CoA + H+ ⇌ 3-methyl-2-oxobutanoate + Acetyl-CoA + H2O in the cytosol. 3-methyl-2-oxobutanoate synthase (EC 2.3.3.13, 4.1.3.12), encoded by 1181776.3.330.peg.
- 2-Oxoglutarate + L-valine ⇌ 3-methyl-2-oxobutanoate + L-glutamate in the cytosol. Valine Transaminase (EC 2.6.1.42, 2.6.1.6), encoded by 1181776.3.4538_18.peg.
- Pyruvate + L-valine ⇌ 3-methyl-2-oxobutanoate + L-alanine in the cytosol. Valine-pyruvate aminotransferase, reversible (EC 2.6.1.66), encoded by 1181776.3.4174.peg.
- 2-Oxoglutarate + L-isoleucine ⇌ 3-methyl-2-oxopentanoate + L-glutamate in the cytosol. Isoleucine Transaminase (EC 2.6.1.42), encoded by 1181776.3.4538_18.peg.
- 3-methyl-2-oxopentanoate + CoA + NAD+ → 2-methylbutanoyl-CoA(4-) + CO2 + NADH in the cytosol. 2-oxoisovalerate dehydrogenase (acylating; 3-methyl-2-oxopentanoate) (EC 1.2.1.25), no gene assigned.
- 2 2-methylbutanoyl-CoA(4-) + O2 → 2 2-methylcrotonoyl-CoA(4-) + 2 H2O in the cytosol. (S)-2-methylbutanoyl-CoA:oxygen 2,3-oxidoreductase (EC 1.3.8.1), encoded by A17Y_RS21065.
- 2-Oxoglutarate + L-leucine ⇌ 4-methyl-2-oxopentanoate + L-glutamate in the cytosol. Leucine Transaminase (EC 2.6.1.42, 2.6.1.6, 2.6.1.67), encoded by 1181776.3.4538_18.peg.
- 4-methyl-2-oxopentanoate + CoA + NAD+ ⇌ CO2 + Isovaleryl-CoA + NADH in the cytosol. 2-oxoisovalerate dehydrogenase (acylating; 4-methyl-2-oxopentaoate) (EC 1.2.1.25), no gene assigned.
- 3-hydroxy-2-methylpropanoate + NAD+ → 2-methyl-3-oxopropanoate + H+ + NADH in the cytosol. 3 hydroxyisobutyrate dehydrogenase (EC 1.1.1.31), encoded by A17Y_RS01845 or A17Y_RS10465.
- D-erythro-3-Methylmalate + NAD+ → 2-Oxobutanoate + CO2 + NADH in the cytosol. (2R,3S)-3-methylmalate:NAD+ oxidoreductase, encoded by 1181776.3.329.peg.
- 2-Oxobutanoate + Hydroxy ethyl Thiamin diphosphate ⇌ (S)-2-Aceto-2-hydroxybutanoate + Thiamine diphosphate in the cytosol. (S)-2-Aceto-2-hydroxybutanoate pyruvate-lyase (carboxylating) (EC 2.2.1.6), encoded by 1181776.3.334_6.peg or 1181776.3.335_7.peg or 1181776.3.4291_7.peg or 1181776.3.4451_7.peg or 1181776.3.4452_6.peg or 1181776.3.4536_6.peg or 1181776.3.4537_7.peg.
- (S)-2-Aceto-2-hydroxybutanoate ⇌ (R)-3-Hydroxy-3-methyl-2-oxopentanoate in the cytosol. (S)-2-Aceto-2-hydroxybutanoate isomerase (EC 1.1.1.86, 5.4.99.3), encoded by (A17Y_RS02295 or WP_000024951.1) or (WP_000024951.1 or A17Y_RS02295).
- (R)-2,3-Dihydroxy-3-methylpentanoate + NADP+ ⇌ (R)-3-Hydroxy-3-methyl-2-oxopentanoate + H+ + NADPH in the cytosol. (R)-2,3-Dihydroxy-3-methylpentanoate:NADP+ oxidoreductase (EC 1.1.1.86), encoded by (A17Y_RS02295 or WP_000024951.1) or (WP_000024951.1 or A17Y_RS02295).
- (S)-2-Aceto-2-hydroxybutanoate + H+ + NADPH ⇌ (R)-2,3-Dihydroxy-3-methylpentanoate + NADP+ in the cytosol. ketol-acid reductoisomerase (2-Acetolactate) (EC 1.1.1.86), encoded by 1181776.3.4542.peg.
- (R)-2,3-Dihydroxy-3-methylpentanoate → 3-methyl-2-oxopentanoate + H2O in the cytosol. Dihydroxy-acid dehydratase (2,3-dihydroxy-3-methylpentanoate) (EC 4.2.1.9), encoded by 1181776.3.4539.peg.
- H+ + Pyruvate + Thiamine diphosphate → CO2 + Hydroxy ethyl Thiamin diphosphate in the cytosol. pyruvatethiamin diphosphate acetaldehydetransferase (EC 2.2.1.6), encoded by ((A17Y_RS02325 or A17Y_RS02755 or A17Y_RS22110) and (A17Y_RS22105 or A17Y_RS02760 or A17Y_RS0125355 or A17Y_RS02320 or WP_001252744.1 or A17Y_RS0125360)) or A17Y_RS21915 or (WP_001315617.1 or WP_000168476.1 or WP_000751634.1).
- (S)-2-Acetolactate + Thiamine diphosphate ⇌ Hydroxy ethyl Thiamin diphosphate + Pyruvate in the cytosol. 2-Acetolactate pyruvate-lyase (carboxylating) (EC 2.2.1.6), encoded by 1181776.3.334_6.peg or 1181776.3.335_7.peg or 1181776.3.4291_7.peg or 1181776.3.4451_7.peg or 1181776.3.4452_6.peg or 1181776.3.4536_6.peg or 1181776.3.4537_7.peg.
- H+ + 2 Pyruvate → (S)-2-Acetolactate + CO2 in the cytosol. acetolactate synthase (EC 2.2.1.6), encoded by WP_001315617.1 or WP_000751634.1 or WP_000168476.1.
- (S)-2-Acetolactate ⇌ 2-Oxo-3-hydroxyisovalerate in the cytosol. (S)-2-Acetolactate isomerase (EC 5.4.99.3, 1.1.1.86), encoded by 1181776.3.4542.peg.
- (R)-2,3-Dihydroxy-3-methylbutanoate + NADP+ ⇌ 2-Oxo-3-hydroxyisovalerate + H+ + NADPH in the cytosol. ketol-acid reductoisomerase (2,3-dihydroxy-3-methylbutanoate) (EC 1.1.1.86), encoded by 1181776.3.4542.peg.
- (R)-2,3-Dihydroxy-3-methylbutanoate + NADP+ ⇌ (S)-2-Acetolactate + H+ + NADPH in the cytosol. ketol-acid reductoisomerase (2,3-dihydroxy-3-methylbutanoate) (EC 1.1.1.86), encoded by 1181776.3.4542.peg.
- S-Acetyldihydrolipoamide + Thiamine diphosphate → Hydroxy ethyl Thiamin diphosphate + lipoamide in the cytosol. Lipoamide synthase (EC 1.2.4.1), encoded by A17Y_RS21915.
- 3-Carboxy-2-hydroxy-4-methylpentanoate + NAD+ ⇌ 3-Carboxy-4-methyl-2-oxopentanoate + H+ + NADH in the cytosol. 3-isopropylmalate dehydrogenase (EC 1.1.1.85), encoded by 1181776.3.329.peg.
- 3-Carboxy-4-methyl-2-oxopentanoate + H+ → 4-methyl-2-oxopentanoate + CO2 in the cytosol. 2-Oxo-4-methyl-3-carboxypentanoate decarboxylation (EC 1.1.1.85), no gene assigned.
- 3-Carboxy-2-hydroxy-4-methylpentanoate ⇌ 2-Isopropylmaleate + H2O in the cytosol. 3-isopropylmalate dehydratase (EC 4.2.1.33), encoded by 1181776.3.327_16.peg or 1181776.3.328_15.peg.
- 2-Isopropylmaleate + H2O ⇌ 3-Carboxy-3-hydroxy-4-methylpentanoate in the cytosol. 2-isopropylmalate hydratase (EC 4.2.1.33), encoded by 1181776.3.327_16.peg or 1181776.3.328_15.peg.
- 2-methylacetoacetyl-CoA(4-) + CoA → Acetyl-CoA + Propanoyl-CoA in the cytosol. 2-Methylacetyl-CoA thiolase (EC 2.3.1.16), encoded by A17Y_RS10460 or A17Y_RS01850 or WP_000438745.1 or WP_000531944.1.
- L-erythro-3-Methylmalyl-CoA ⇌ H2O + H+ + Mesaconyl-CoA in the cytosol. (2R,3S)-2-methylmalyl-CoA hydro-lyase (2-methylfumaryl-CoA-forming), encoded by A17Y_RS10465 or A17Y_RS01845 or WP_001059069.1.

Subsystem: Valine, leucine, and isoleucine metabolism